Fatty Acid Degradation in an organism or community that the file does not name
Subsystem of gapfilled (petemeng/metagenomics-best-practices), a genome-scale metabolic model of an organism or community that the file does not name. It holds 5 reactions and 2 genes.
The model file names no subsystems; reactions are grouped by the subsystem or pathway that their identifiers have in BiGG, VMH, KEGG or MetaCyc, so a group may be only a fragment of its pathway.

reaction | equation | compartment | EC | gene rule | PMID
Acyl-CoA dehydrogenase (butanoyl-CoA) | Crotonoyl-CoA + H+ + NADH -> Butanoyl-CoA + NAD+ | cytosol | 1.3.1.44, 1.3.1.9, 1.3.99.2 | SGB_016__k141_13267_25 | -
Acyl-CoA dehydrogenase (hexanoyl-CoA) | H+ + Trans-Hex-2-enoyl-CoA + NADH <-> Hexanoyl-CoA (n-C6:0CoA) + NAD+ | cytosol | 1.3.1.44 | SGB_016__k141_13267_25 | -
Acyl-CoA dehydrogenase (octanoyl-CoA) | NAD+ + Octanoyl-CoA (n-C8:0CoA) <-> H+ + NADH + Trans-Oct-2-enoyl-CoA | cytosol | 1.3.99.3 | SGB_016__k141_13267_25 | -
Fatty acid  CoA ligase  tetradecanoate | ATP + CoA + Tetradecanoate (n-C14:0) -> AMP + Diphosphate + Tetradecanoyl-CoA (n-C14:0CoA) | cytosol | - | SGB_016__k141_28921_79 | -
Acyl-CoA dehydrogenase (tetradecanoyl-CoA) | NAD+ + Tetradecanoyl-CoA (n-C14:0CoA) <-> H+ + NADH + Trans-Tetradec-2-enoyl-CoA | cytosol | 1.3.99.3 | SGB_016__k141_13267_25 | -

Genes: SGB_016__k141_13267_25, SGB_016__k141_28921_79